One subsystem of Path2Models BMID000000140700, a genome-scale metabolic model of Burkholderia pseudomallei (strain K96243): 19 reactions and 33 genes.
The model assigns no subsystems; reactions are grouped by the KEGG pathway of their KEGG reaction, so a group may be only a fragment of its pathway. Arrows are two-way because the pipeline did not curate directions.

1. D-glycero-beta-D-manno-heptose-7-phosphate aldose-ketose-isomerase, EC 5.3.1.28
   sedoheptulose 7-phosphate(2-) <=> D-glycero-beta-D-manno-heptose 7-phosphate  (intracellular)
   Genes: BPSL2795 or BPSL3273
   KEGG R05645

2. D-glycero-beta-D-manno-heptose 1,7-bisphosphate 7-phosphohydrolase, EC 3.1.3.82
   D-glycero-beta-D-manno-heptose 1,7-bisphosphate + H2O <=> D-glycero-beta-D-manno-heptose 1-phosphate + phosphate  (intracellular)
   Genes: BPSL0666 or BPSL2793 or MetaCyc_GJNI_679_MONOMER
   KEGG R05647

3. R05146, EC 2.3.1.-
   (KDO)2-(lauroyl)-lipid IVA + holo-[acyl-carrier protein] <=> a dodecanoyl-[acp] + (KDO)2-lipid IVA  (intracellular)
   Genes: BPSL0211 or MetaCyc_GJNI_217_MONOMER
   KEGG R05146

4. CMP-3-deoxy-D-manno-oct-2-ulosonate:(KDO)-lipid IVA 3-deoxy-D-manno-oct-2-ulosonate transferase, EC 2.4.99.13
   H(+) + CMP + (KDO)2-lipid IVA <=> (KDO)-lipid IVA + CMP-3-deoxy-D-manno-octulosonate  (intracellular)
   Genes: BPSL2663 or MetaCyc_GJNI_2736_MONOMER
   KEGG R05074, R06285

5. CTP:3-deoxy-D-manno-octulosonate cytidylyltransferase, EC 2.7.7.38
   H(+) + diphosphate(3-) + CMP-3-deoxy-D-manno-octulosonate <=> CTP(3-) + 3-deoxy-D-manno-octulosonate  (intracellular)
   Genes: BPSL0876 or MetaCyc_GJNI_890_MONOMER
   KEGG R03351

6. 3-Deoxy-D-manno-octulosonate-8-phosphate 8-phosphohydrolase, EC 3.1.3.45
   phosphate + 3-deoxy-D-manno-octulosonate <=> 8-phosphonato-3-deoxy-D-manno-oct-2-ulosonate(3-) + H2O  (intracellular)
   Genes: BPSL0537 or BPSL2771 or MetaCyc_GJNI_2846_MONOMER
   KEGG R03350

7. phosphoenolpyruvate:D-arabinose-5-phosphate C-(1-carboxyvinyl)transferase (phosphate-hydrolysing, 2-carboxy-2-oxoethyl-forming), EC 2.5.1.55, 4.1.2.16
   D-arabinose 5-phosphate + H2O + phosphoenolpyruvate <=> 8-phosphonato-3-deoxy-D-manno-oct-2-ulosonate(3-) + phosphate  (intracellular)
   Genes: BPSL2271 or BPSL2772 or MetaCyc_GJNI_2324_MONOMER or MetaCyc_GJNI_2847_MONOMER
   KEGG R03254

8. CMP-3-deoxy-D-manno-oct-2-ulosonate:lipid IVA 3-deoxy-D-manno-oct-2-ulosonate transferase, EC 2.4.99.12
   H(+) + (KDO)-lipid IVA + CMP <=> lipid IVA(4-) + CMP-3-deoxy-D-manno-octulosonate  (intracellular)
   Genes: BPSL2663 or MetaCyc_GJNI_2736_MONOMER
   KEGG R04658

9. ATP:2,3,2',3'-tetrakis(3-hydroxytetradecanoyl)-D-glucosaminyl-beta-D-1,6-glucosaminyl-alpha-phosphate 4-O'-phosphotransferase, EC 2.7.1.130
   H(+) + lipid IVA(4-) + ADP <=> lipid A disaccharide + ATP  (intracellular)
   Genes: BPSL0878 or MetaCyc_GJNI_892_MONOMER
   KEGG R04657

10. UDP-2,3-bis(3-hydroxytetradecanoyl)glucosamine:2,3-bis-(3-hydroxytetradecanoyl)-alpha-D-glucosaminyl-1-phosphate 2,3-bis(3-hydroxytetradecanoyl)-glucosaminyltransferase, EC 2.4.1.182
   H(+) + lipid A disaccharide + UDP <=> UDP-2,3-bis(3-hydroxytetradecanoyl)-D-glucosamine(2-) + lipid X(2-)  (intracellular)
   Genes: BPSL2146 or MetaCyc_GJNI_2192_MONOMER
   KEGG R04606

11. UDP-2,3-bis[(3R)-3-hydroxymyristoyl]-alpha-D-glucosamine 2,3-bis[(3R)-3-hydroxymyristoyl]-beta-D-glucosaminyl 1-phosphate phosphohydrolase, EC 3.6.1.54
   2 H(+) + lipid X(2-) + UMP(2-) <=> UDP-2,3-bis(3-hydroxytetradecanoyl)-D-glucosamine(2-) + H2O  (intracellular)
   Genes: BPSL2247 or MetaCyc_GJNI_2299_MONOMER
   KEGG R04549

12. (3R)-3-hydroxymyristoyl-[acyl-carrier protein]:UDP-3-O-[(3R)-3-hydroxymyristoyl]-alpha-D-glucosamine N-acetyltransferase, EC 2.3.1.191
   UDP-2,3-bis(3-hydroxytetradecanoyl)-D-glucosamine(2-) + holo-[acyl-carrier protein] <=> (3R)-3-Hydroxytetradecanoyl-[acyl-carrier protein] + UDP-3-O-[(3R)-3-hydroxytetradecanoyl]-D-glucosamine(1-)  (intracellular)
   Genes: BPSL2149
   KEGG R04550

13. (R)-3-Hydroxytetradecanoly-[acyl-carrier-protein]:UDP-N-acetyl-glucosamine 3-O-(3-hydroxytetradecanoyl)transferase, EC 2.3.1.129
   UDP-3-O-[(3R)-3-hydroxytetradecanoyl]-N-acetyl-alpha-D-glucosamine + holo-[acyl-carrier protein] <=> (3R)-3-Hydroxytetradecanoyl-[acyl-carrier protein] + UDP-N-acetyl-alpha-D-glucosamine(2-)  (intracellular)
   Genes: BPSL2147
   KEGG R04567

14. UDP-3-O-[(3R)-3-hydroxymyristoyl]-N-acetylglucosamine amidohydrolase, EC 3.5.1.108
   H2O + UDP-3-O-[(3R)-3-hydroxytetradecanoyl]-N-acetyl-alpha-D-glucosamine <=> UDP-3-O-[(3R)-3-hydroxytetradecanoyl]-D-glucosamine(1-) + acetate  (intracellular)
   Genes: BPSL2788 or BPSL3018 or MetaCyc_GJNI_2863_MONOMER or MetaCyc_GJNI_3098_MONOMER
   KEGG R04587

15. ADP-D-glycero-D-manno-heptose 6-epimerase, EC 5.1.3.20
   ADP-D-glycero-D-manno-heptose(2-) <=> ADP-L-glycero-beta-D-manno-heptose  (intracellular)
   Genes: BPSL2509
   KEGG R05176

16. ATP:D-glycero-alpha-D-manno-heptose 7-phosphate 1-phosphotransferase, EC 2.7.1.168
   H(+) + D-glycero-alpha-D-manno-heptose 1,7-bisphosphate + ADP <=> ATP + D-glycero-alpha-D-manno-heptose 7-phosphate  (intracellular)
   Genes: BPSL2796
   KEGG R09770

17. D-glycero-alpha-D-manno-heptose 7-phosphate aldose-ketose-isomerase, EC 5.3.1.28
   sedoheptulose 7-phosphate(2-) <=> D-glycero-alpha-D-manno-heptose 7-phosphate  (intracellular)
   Genes: BPSL2795 or BPSL3273
   KEGG R09769

18. D-glycero-alpha-D-manno-heptose 1,7-bisphosphate 7-phosphohydrolase, EC 3.1.3.83
   H2O + D-glycero-alpha-D-manno-heptose 1,7-bisphosphate <=> D-glycero-alpha-D-manno-heptose 1-phosphate + phosphate  (intracellular)
   Genes: BPSL0666 or BPSL2793
   KEGG R09771

19. GTP:D-glycero-alpha-D-manno-heptose 1-phosphate guanylyltransferase, EC 2.7.7.71
   H(+) + D-glycero-alpha-D-manno-heptose 1-phosphate + GTP <=> diphosphate(3-) + GDP-D-glycero-alpha-D-manno-heptose  (intracellular)
   Genes: BPSL2794
   KEGG R09772

Genes: BPSL0876, MetaCyc_GJNI_890_MONOMER, BPSL0537, BPSL2771, MetaCyc_GJNI_2846_MONOMER, BPSL0878, MetaCyc_GJNI_892_MONOMER, BPSL2146, MetaCyc_GJNI_2192_MONOMER, BPSL2795, BPSL3273, BPSL0666, BPSL2793, MetaCyc_GJNI_679_MONOMER, BPSL0211, MetaCyc_GJNI_217_MONOMER, BPSL2663, MetaCyc_GJNI_2736_MONOMER, BPSL2509, BPSL2247, MetaCyc_GJNI_2299_MONOMER, BPSL2271, BPSL2772, MetaCyc_GJNI_2324_MONOMER, MetaCyc_GJNI_2847_MONOMER, BPSL2149, BPSL2788, BPSL3018, MetaCyc_GJNI_2863_MONOMER, MetaCyc_GJNI_3098_MONOMER, BPSL2147, BPSL2796, BPSL2794

Subsystem: Lipopolysaccharide biosynthesis